Pathway: Fatty acid metabolism - Devosia algicola
KEGG pathway dag01212
Organism: Devosia algicola (Prokaryotes > Bacteria > Alphaproteobacteria > Devosia)
Derived from the reference map by orthology, which does not show that the pathway is active here.
Class: Pathway map

## beta-Oxidation (module M00087, partly present)
1) Palmitoyl-CoA => trans-Hexadec-2-enoyl-CoA. Palmitoyl-CoA + FAD <=> trans-Hexadec-2-enoyl-CoA + FADH2 (R01279, EC 1.3.99.-). Catalysed by acyl-CoA dehydrogenase: PSQ19_10045.
2) trans-Hexadec-2-enoyl-CoA <=> (S)-3-Hydroxyhexadecanoyl-CoA. (S)-3-Hydroxyhexadecanoyl-CoA <=> trans-Hexadec-2-enoyl-CoA + H2O (R04738, EC 4.2.1.17). Catalysed by 3-hydroxyacyl-CoA dehydrogenase / enoyl-CoA hydratase / 3-hydroxybutyryl-CoA epimerase: PSQ19_10035.
3) (S)-3-Hydroxyhexadecanoyl-CoA <=> 3-Oxopalmitoyl-CoA. (S)-3-Hydroxyhexadecanoyl-CoA + NAD+ <=> 3-Oxopalmitoyl-CoA + NADH + H+ (R04737, EC 1.1.1.35). Catalysed by 3-hydroxyacyl-CoA dehydrogenase / enoyl-CoA hydratase / 3-hydroxybutyryl-CoA epimerase: PSQ19_10035.
4) 3-Oxopalmitoyl-CoA <=> Tetradecanoyl-CoA + Acetyl-CoA. Reaction R03991. No gene is listed for this step.
5) Tetradecanoyl-CoA => trans-Tetradec-2-enoyl-CoA. Tetradecanoyl-CoA + FAD <=> trans-Tetradec-2-enoyl-CoA + FADH2 (R03990, EC 1.3.99.-). Catalysed by acyl-CoA dehydrogenase: PSQ19_10045.
6) trans-Tetradec-2-enoyl-CoA <=> (S)-3-Hydroxytetradecanoyl-CoA. (S)-3-Hydroxytetradecanoyl-CoA <=> trans-Tetradec-2-enoyl-CoA + H2O (R04740, EC 4.2.1.17). Catalysed by 3-hydroxyacyl-CoA dehydrogenase / enoyl-CoA hydratase / 3-hydroxybutyryl-CoA epimerase: PSQ19_10035.
7) (S)-3-Hydroxytetradecanoyl-CoA <=> 3-Oxotetradecanoyl-CoA. (S)-3-Hydroxytetradecanoyl-CoA + NAD+ <=> 3-Oxotetradecanoyl-CoA + NADH (R04739, EC 1.1.1.35). Catalysed by 3-hydroxyacyl-CoA dehydrogenase / enoyl-CoA hydratase / 3-hydroxybutyryl-CoA epimerase: PSQ19_10035.
8) 3-Oxotetradecanoyl-CoA <=> Lauroyl-CoA + Acetyl-CoA. Reaction R03858. No gene is listed for this step.
9) Lauroyl-CoA => 2-trans-Dodecenoyl-CoA. Lauroyl-CoA + FAD <=> 2-trans-Dodecenoyl-CoA + FADH2 (R03857, EC 1.3.99.-). Catalysed by acyl-CoA dehydrogenase: PSQ19_10045.
10) 2-trans-Dodecenoyl-CoA <=> (S)-3-Hydroxydodecanoyl-CoA. (S)-3-Hydroxydodecanoyl-CoA <=> 2-trans-Dodecenoyl-CoA + H2O (R04170, EC 4.2.1.17). Catalysed by 3-hydroxyacyl-CoA dehydrogenase / enoyl-CoA hydratase / 3-hydroxybutyryl-CoA epimerase: PSQ19_10035.
11) (S)-3-Hydroxydodecanoyl-CoA <=> 3-Oxododecanoyl-CoA. (S)-3-Hydroxydodecanoyl-CoA + NAD+ <=> 3-Oxododecanoyl-CoA + NADH + H+ (R04741, EC 1.1.1.35). Catalysed by 3-hydroxyacyl-CoA dehydrogenase / enoyl-CoA hydratase / 3-hydroxybutyryl-CoA epimerase: PSQ19_10035.
12) 3-Oxododecanoyl-CoA <=> Decanoyl-CoA + Acetyl-CoA. Reaction R04742. No gene is listed for this step.
13) Decanoyl-CoA => trans-Dec-2-enoyl-CoA. Decanoyl-CoA + FAD <=> trans-Dec-2-enoyl-CoA + FADH2 (R04754, EC 1.3.99.-). Catalysed by acyl-CoA dehydrogenase: PSQ19_10045.
14) trans-Dec-2-enoyl-CoA <=> (S)-Hydroxydecanoyl-CoA. (S)-Hydroxydecanoyl-CoA <=> trans-Dec-2-enoyl-CoA + H2O (R04744, EC 4.2.1.17). Catalysed by 3-hydroxyacyl-CoA dehydrogenase / enoyl-CoA hydratase / 3-hydroxybutyryl-CoA epimerase: PSQ19_10035.
15) (S)-Hydroxydecanoyl-CoA <=> 3-Oxodecanoyl-CoA. Reaction R04743. No gene is listed for this step.
16) 3-Oxodecanoyl-CoA <=> Octanoyl-CoA + Acetyl-CoA. Reaction R03778. No gene is listed for this step.
17) Octanoyl-CoA => trans-Oct-2-enoyl-CoA. Octanoyl-CoA + FAD <=> trans-Oct-2-enoyl-CoA + FADH2 (R03777, EC 1.3.99.-). Catalysed by acyl-CoA dehydrogenase: PSQ19_10045.
18) trans-Oct-2-enoyl-CoA <=> (S)-3-Hydroxyoctanoyl-CoA. (S)-3-Hydroxyoctanoyl-CoA <=> trans-Oct-2-enoyl-CoA + H2O (R04746, EC 4.2.1.17). Catalysed by 3-hydroxyacyl-CoA dehydrogenase / enoyl-CoA hydratase / 3-hydroxybutyryl-CoA epimerase: PSQ19_10035.
19) (S)-3-Hydroxyoctanoyl-CoA <=> 3-Oxooctanoyl-CoA. (S)-3-Hydroxyoctanoyl-CoA + NAD+ <=> 3-Oxooctanoyl-CoA + NADH + H+ (R04745, EC 1.1.1.35). Catalysed by 3-hydroxyacyl-CoA dehydrogenase / enoyl-CoA hydratase / 3-hydroxybutyryl-CoA epimerase: PSQ19_10035.
20) 3-Oxooctanoyl-CoA <=> Hexanoyl-CoA + Acetyl-CoA. Reaction R04747. No gene is listed for this step.
21) Hexanoyl-CoA => trans-Hex-2-enoyl-CoA. Hexanoyl-CoA + FAD <=> trans-Hex-2-enoyl-CoA + FADH2 (R04751, EC 1.3.99.-). Catalysed by acyl-CoA dehydrogenase: PSQ19_10045.
22) trans-Hex-2-enoyl-CoA <=> (S)-Hydroxyhexanoyl-CoA. (S)-Hydroxyhexanoyl-CoA <=> trans-Hex-2-enoyl-CoA + H2O (R04749, EC 4.2.1.17). Catalysed by 3-hydroxyacyl-CoA dehydrogenase / enoyl-CoA hydratase / 3-hydroxybutyryl-CoA epimerase: PSQ19_10035.
23) (S)-Hydroxyhexanoyl-CoA <=> 3-Oxohexanoyl-CoA. (S)-Hydroxyhexanoyl-CoA + NAD+ <=> 3-Oxohexanoyl-CoA + NADH + H+ (R04748, EC 1.1.1.35). Catalysed by 3-hydroxyacyl-CoA dehydrogenase / enoyl-CoA hydratase / 3-hydroxybutyryl-CoA epimerase: PSQ19_10035.
24) 3-Oxohexanoyl-CoA <=> Butanoyl-CoA + Acetyl-CoA. Acetyl-CoA + Butanoyl-CoA <=> CoA + 3-Oxohexanoyl-CoA (R01177, EC 2.3.1.9). Catalysed by acetyl-CoA C-acetyltransferase: PSQ19_01275, PSQ19_10030, PSQ19_16125.
25) Butanoyl-CoA <=> Crotonoyl-CoA. Butanoyl-CoA + FAD <=> FADH2 + Crotonoyl-CoA (R01175, EC 1.3.99.-). Catalysed by acyl-CoA dehydrogenase: PSQ19_10045.
26) Crotonoyl-CoA <=> (S)-3-Hydroxybutanoyl-CoA. (S)-3-Hydroxybutanoyl-CoA <=> Crotonoyl-CoA + H2O (R03026, EC 4.2.1.17). Catalysed by 3-hydroxyacyl-CoA dehydrogenase / enoyl-CoA hydratase / 3-hydroxybutyryl-CoA epimerase: PSQ19_10035.
27) (S)-3-Hydroxybutanoyl-CoA <=> Acetoacetyl-CoA. (S)-3-Hydroxybutanoyl-CoA + NAD+ <=> Acetoacetyl-CoA + NADH + H+ (R01975, EC 1.1.1.35). Catalysed by 3-hydroxyacyl-CoA dehydrogenase / enoyl-CoA hydratase / 3-hydroxybutyryl-CoA epimerase: PSQ19_10035.
28) Acetoacetyl-CoA <=> Acetyl-CoA. 2 Acetyl-CoA <=> CoA + Acetoacetyl-CoA (R00238, EC 2.3.1.9). Catalysed by acetyl-CoA C-acetyltransferase: PSQ19_01275, PSQ19_10030, PSQ19_16125.

## Fatty acid biosynthesis, initiation (module M00082, partly present)
1) Acetyl-CoA => Malonyl-CoA. ATP + Acetyl-CoA + HCO3- <=> ADP + Orthophosphate + Malonyl-CoA (R00742, EC 6.4.1.2). Catalysed by acetyl-CoA carboxylase carboxyl transferase subunit alpha: PSQ19_11315; acetyl-CoA carboxylase carboxyl transferase subunit beta: accD (PSQ19_14905); acetyl-CoA carboxylase biotin carboxyl carrier protein: accB (PSQ19_04850).
2) Malonyl-CoA => Malonyl-[acyl-carrier protein]. Malonyl-CoA + Acyl-carrier protein <=> CoA + Malonyl-[acyl-carrier protein] (R01626, EC 2.3.1.39). Catalysed by [acyl-carrier-protein] S-malonyltransferase: fabD (PSQ19_05775).
3) From the substrate of step 1: Acetyl-CoA => Acetyl-[acyl-carrier protein]. Reaction R01624. No gene is listed for this step.
4) Acetyl-[acyl-carrier protein] + Malonyl-[acyl-carrier protein] => Acetoacetyl-[acp]. Acetyl-[acyl-carrier protein] + Malonyl-[acyl-carrier protein] <=> Acetoacetyl-[acp] + CO2 + Acyl-carrier protein (R04355, EC 2.3.1.179, 2.3.1.41). Catalysed by 3-oxoacyl-[acyl-carrier-protein] synthase I: fabB (PSQ19_14605); 3-oxoacyl-[acyl-carrier-protein] synthase II: fabF (PSQ19_05760), fabF (PSQ19_06645).
* Alternative to steps 3-4: Acetyl-CoA + Malonyl-[acyl-carrier protein] => Acetoacetyl-[acp]. Acetyl-CoA + Malonyl-[acyl-carrier protein] <=> Acetoacetyl-[acp] + CoA + CO2 (R10707, EC 2.3.1.180). Catalysed by 3-oxoacyl-[acyl-carrier-protein] synthase III: PSQ19_02000.

## Further reactions
* Acetoacetyl-[acp] => (3R)-3-Hydroxybutanoyl-[acyl-carrier protein]. (3R)-3-Hydroxybutanoyl-[acyl-carrier protein] + NADP+ <=> Acetoacetyl-[acp] + NADPH + H+ (R04533, EC 1.1.1.100). Catalysed by 3-oxoacyl-[acyl-carrier protein] reductase: fabG (PSQ19_05770), PSQ19_10795, PSQ19_17055.
* (3R)-3-Hydroxybutanoyl-[acyl-carrier protein] => But-2-enoyl-[acyl-carrier protein]. (3R)-3-Hydroxybutanoyl-[acyl-carrier protein] <=> But-2-enoyl-[acyl-carrier protein] + H2O (R04428, EC 4.2.1.59). Catalysed by 3-hydroxyacyl-[acyl-carrier protein] dehydratase / trans-2-decenoyl-[acyl-carrier protein] isomerase: fabA (PSQ19_14600); 3-hydroxyacyl-[acyl-carrier-protein] dehydratase: fabZ (PSQ19_03355).
* Butyryl-[acp] + Malonyl-[acyl-carrier protein] => 3-Oxohexanoyl-[acp]. Butyryl-[acp] + Malonyl-[acyl-carrier protein] <=> 3-Oxohexanoyl-[acp] + CO2 + Acyl-carrier protein (R04952, EC 2.3.1.179, 2.3.1.41). Catalysed by 3-oxoacyl-[acyl-carrier-protein] synthase I: fabB; 3-oxoacyl-[acyl-carrier-protein] synthase II: fabF.
* 3-Oxohexanoyl-[acp] => (3R)-3-Hydroxyhexanoyl-[acyl-carrier protein]. (3R)-3-Hydroxyhexanoyl-[acyl-carrier protein] + NADP+ <=> 3-Oxohexanoyl-[acp] + NADPH + H+ (R04953, EC 1.1.1.100). Catalysed by 3-oxoacyl-[acyl-carrier protein] reductase: fabG, PSQ19_10795, PSQ19_17055.
* (3R)-3-Hydroxyhexanoyl-[acyl-carrier protein] => trans-Hex-2-enoyl-[acp]. (3R)-3-Hydroxyhexanoyl-[acyl-carrier protein] <=> trans-Hex-2-enoyl-[acp] + H2O (R04954, EC 4.2.1.59). Catalysed by 3-hydroxyacyl-[acyl-carrier protein] dehydratase / trans-2-decenoyl-[acyl-carrier protein] isomerase: fabA; 3-hydroxyacyl-[acyl-carrier-protein] dehydratase: fabZ.
* Hexanoyl-[acp] + Malonyl-[acyl-carrier protein] => 3-Oxooctanoyl-[acp]. Hexanoyl-[acp] + Malonyl-[acyl-carrier protein] <=> 3-Oxooctanoyl-[acp] + CO2 + Acyl-carrier protein (R04957, EC 2.3.1.179, 2.3.1.41). Catalysed by 3-oxoacyl-[acyl-carrier-protein] synthase I: fabB; 3-oxoacyl-[acyl-carrier-protein] synthase II: fabF.
* 3-Oxooctanoyl-[acp] => (3R)-3-Hydroxyoctanoyl-[acyl-carrier protein]. (3R)-3-Hydroxyoctanoyl-[acyl-carrier protein] + NADP+ <=> 3-Oxooctanoyl-[acp] + NADPH + H+ (R04536, EC 1.1.1.100). Catalysed by 3-oxoacyl-[acyl-carrier protein] reductase: fabG, PSQ19_10795, PSQ19_17055.
* (3R)-3-Hydroxyoctanoyl-[acyl-carrier protein] => trans-Oct-2-enoyl-[acp]. (3R)-3-Hydroxyoctanoyl-[acyl-carrier protein] <=> trans-Oct-2-enoyl-[acp] + H2O (R04537, EC 4.2.1.59). Catalysed by 3-hydroxyacyl-[acyl-carrier protein] dehydratase / trans-2-decenoyl-[acyl-carrier protein] isomerase: fabA; 3-hydroxyacyl-[acyl-carrier-protein] dehydratase: fabZ.
* Octanoyl-[acp] + Malonyl-[acyl-carrier protein] => 3-Oxodecanoyl-[acp]. Octanoyl-[acp] + Malonyl-[acyl-carrier protein] <=> 3-Oxodecanoyl-[acp] + CO2 + Acyl-carrier protein (R04960, EC 2.3.1.179, 2.3.1.41). Catalysed by 3-oxoacyl-[acyl-carrier-protein] synthase I: fabB; 3-oxoacyl-[acyl-carrier-protein] synthase II: fabF.
* 3-Oxodecanoyl-[acp] => (3R)-3-Hydroxydecanoyl-[acyl-carrier protein]. (3R)-3-Hydroxydecanoyl-[acyl-carrier protein] + NADP+ <=> 3-Oxodecanoyl-[acp] + NADPH (R04534, EC 1.1.1.100). Catalysed by 3-oxoacyl-[acyl-carrier protein] reductase: fabG, PSQ19_10795, PSQ19_17055.
* (3R)-3-Hydroxydecanoyl-[acyl-carrier protein] => trans-Dec-2-enoyl-[acp]. (3R)-3-Hydroxydecanoyl-[acyl-carrier protein] <=> trans-Dec-2-enoyl-[acp] + H2O (R04535, EC 4.2.1.59). Catalysed by 3-hydroxyacyl-[acyl-carrier protein] dehydratase / trans-2-decenoyl-[acyl-carrier protein] isomerase: fabA; 3-hydroxyacyl-[acyl-carrier-protein] dehydratase: fabZ.
* Decanoyl-[acp] + Malonyl-[acyl-carrier protein] => 3-Oxododecanoyl-[acp]. Decanoyl-[acp] + Malonyl-[acyl-carrier protein] <=> 3-Oxododecanoyl-[acp] + CO2 + Acyl-carrier protein (R04963, EC 2.3.1.179, 2.3.1.41). Catalysed by 3-oxoacyl-[acyl-carrier-protein] synthase I: fabB; 3-oxoacyl-[acyl-carrier-protein] synthase II: fabF.
* 3-Oxododecanoyl-[acp] => (3R)-3-Hydroxydodecanoyl-[acyl-carrier protein]. (3R)-3-Hydroxydodecanoyl-[acyl-carrier protein] + NADP+ <=> 3-Oxododecanoyl-[acp] + NADPH + H+ (R04964, EC 1.1.1.100). Catalysed by 3-oxoacyl-[acyl-carrier protein] reductase: fabG, PSQ19_10795, PSQ19_17055.
* (3R)-3-Hydroxydodecanoyl-[acyl-carrier protein] => trans-Dodec-2-enoyl-[acp]. (3R)-3-Hydroxydodecanoyl-[acyl-carrier protein] <=> trans-Dodec-2-enoyl-[acp] + H2O (R04965, EC 4.2.1.59). Catalysed by 3-hydroxyacyl-[acyl-carrier protein] dehydratase / trans-2-decenoyl-[acyl-carrier protein] isomerase: fabA; 3-hydroxyacyl-[acyl-carrier-protein] dehydratase: fabZ.
* Dodecanoyl-[acyl-carrier protein] + Malonyl-[acyl-carrier protein] => 3-Oxotetradecanoyl-[acp]. Dodecanoyl-[acyl-carrier protein] + Malonyl-[acyl-carrier protein] <=> 3-Oxotetradecanoyl-[acp] + CO2 + Acyl-carrier protein (R04726, EC 2.3.1.179, 2.3.1.41). Catalysed by 3-oxoacyl-[acyl-carrier-protein] synthase I: fabB; 3-oxoacyl-[acyl-carrier-protein] synthase II: fabF.
* 3-Oxotetradecanoyl-[acp] => (3R)-3-Hydroxytetradecanoyl-[acyl-carrier protein]. (3R)-3-Hydroxytetradecanoyl-[acyl-carrier protein] + NADP+ <=> 3-Oxotetradecanoyl-[acp] + NADPH + H+ (R04566, EC 1.1.1.100). Catalysed by 3-oxoacyl-[acyl-carrier protein] reductase: fabG, PSQ19_10795, PSQ19_17055.
* (3R)-3-Hydroxytetradecanoyl-[acyl-carrier protein] => trans-Tetradec-2-enoyl-[acp]. (3R)-3-Hydroxytetradecanoyl-[acyl-carrier protein] <=> trans-Tetradec-2-enoyl-[acp] + H2O (R04568, EC 4.2.1.59). Catalysed by 3-hydroxyacyl-[acyl-carrier protein] dehydratase / trans-2-decenoyl-[acyl-carrier protein] isomerase: fabA; 3-hydroxyacyl-[acyl-carrier-protein] dehydratase: fabZ.
* Tetradecanoyl-[acp] + Malonyl-[acyl-carrier protein] => 3-Oxohexadecanoyl-[acp]. Tetradecanoyl-[acp] + Malonyl-[acyl-carrier protein] <=> 3-Oxohexadecanoyl-[acp] + CO2 + Acyl-carrier protein (R04968, EC 2.3.1.179, 2.3.1.41). Catalysed by 3-oxoacyl-[acyl-carrier-protein] synthase I: fabB; 3-oxoacyl-[acyl-carrier-protein] synthase II: fabF.
* 3-Oxohexadecanoyl-[acp] => (3R)-3-Hydroxypalmitoyl-[acyl-carrier protein]. (3R)-3-Hydroxypalmitoyl-[acyl-carrier protein] + NADP+ <=> 3-Oxohexadecanoyl-[acp] + NADPH + H+ (R04543, EC 1.1.1.100). Catalysed by 3-oxoacyl-[acyl-carrier protein] reductase: fabG, PSQ19_10795, PSQ19_17055.
* (3R)-3-Hydroxypalmitoyl-[acyl-carrier protein] => trans-Hexadec-2-enoyl-[acp]. (3R)-3-Hydroxypalmitoyl-[acyl-carrier protein] <=> trans-Hexadec-2-enoyl-[acp] + H2O (R04544, EC 4.2.1.59). Catalysed by 3-hydroxyacyl-[acyl-carrier protein] dehydratase / trans-2-decenoyl-[acyl-carrier protein] isomerase: fabA; 3-hydroxyacyl-[acyl-carrier-protein] dehydratase: fabZ.
* Hexadecanoic acid => Palmitoyl-CoA. ATP + Hexadecanoic acid + CoA <=> AMP + Palmitoyl-CoA + Diphosphate (R01280, EC 6.2.1.3). Catalysed by long-chain-fatty-acid---CoA ligase: PSQ19_10050.
* Hexadecanoyl-[acp] => 3-Oxostearoyl-[acp]. Hexadecanoyl-[acp] + Malonyl-[acyl-carrier protein] <=> 3-Oxostearoyl-[acp] + Acyl-carrier protein + CO2 (R07762, EC 2.3.1.179, 2.3.1.41). Catalysed by 3-oxoacyl-[acyl-carrier-protein] synthase I: fabB; 3-oxoacyl-[acyl-carrier-protein] synthase II: fabF.
* 3-Oxostearoyl-[acp] => (3R)-3-Hydroxyoctadecanoyl-[acyl-carrier protein]. 3-Oxostearoyl-[acp] + NADPH + H+ <=> (3R)-3-Hydroxyoctadecanoyl-[acyl-carrier protein] + NADP+ (R07763, EC 1.1.1.100). Catalysed by 3-oxoacyl-[acyl-carrier protein] reductase: fabG, PSQ19_10795, PSQ19_17055.
* (3R)-3-Hydroxyoctadecanoyl-[acyl-carrier protein] => (2E)-Octadecenoyl-[acp]. (3R)-3-Hydroxyoctadecanoyl-[acyl-carrier protein] <=> (2E)-Octadecenoyl-[acp] + H2O (R07764, EC 2.3.1.-, 4.2.1.-). Catalysed by 3-hydroxyacyl-[acyl-carrier-protein] dehydratase: fabZ.

## Modules complete in this genome
* beta-Oxidation, acyl-CoA synthesis (M00086)
